# Metabolic pathways - Bombus affinis (rusty patched bumble bee) (part 8 of 9)
KEGG pathway baff01100
Organism: Bombus affinis (rusty patched bumble bee) (Eukaryotes > Animals > Insects > Hymenoptera)
Derived from the reference map by orthology, which does not show that the pathway is active here.

## Further reactions
- 2-Acetyl-1-alkyl-sn-glycero-3-phosphocholine <=> 1-Organyl-2-lyso-sn-glycero-3-phosphocholine. Acetyl-CoA + 1-Organyl-2-lyso-sn-glycero-3-phosphocholine <=> CoA + 2-Acetyl-1-alkyl-sn-glycero-3-phosphocholine (R03437, EC 2.3.1.67). Catalysed by lysophosphatidylcholine acyltransferase / lyso-PAF acetyltransferase: LPCAT (126916410).
- 1-Organyl-2-lyso-sn-glycero-3-phosphocholine <=> 1-Radyl-2-acyl-sn-glycero-3-phosphocholine. Acyl-CoA + 1-Organyl-2-lyso-sn-glycero-3-phosphocholine <=> CoA + 1-Radyl-2-acyl-sn-glycero-3-phosphocholine (R03438, EC 2.3.1.23). Catalysed by lysophosphatidylcholine acyltransferase / lyso-PAF acetyltransferase: LPCAT.
- 1-Organyl-2-lyso-sn-glycero-3-phosphocholine <=> 1-Radyl-2-acyl-sn-glycero-3-phosphocholine. 1-Radyl-2-acyl-sn-glycero-3-phosphocholine + H2O <=> 1-Organyl-2-lyso-sn-glycero-3-phosphocholine + Carboxylate (R07387, EC 3.1.1.4). Catalysed by secretory phospholipase A2: 126921670, Pla2, GXIVsPLA2, 126924779, 126924857, 126928699; calcium-independent phospholipase A2: iPLA2-VIA.
- 2-Acetyl-1-alkyl-sn-glycero-3-phosphocholine <=> 1-Organyl-2-lyso-sn-glycero-3-phosphocholine. 2-Acetyl-1-alkyl-sn-glycero-3-phosphocholine + H2O <=> 1-Organyl-2-lyso-sn-glycero-3-phosphocholine + Acetate (R04452, EC 3.1.1.47). Catalysed by platelet-activating factor acetylhydrolase IB subunit alpha: Lis-1 (126920436).
- 1,2-Diacyl-sn-glycerol <=> Phosphatidate. ATP + 1,2-Diacyl-sn-glycerol <=> ADP + Phosphatidate (R02240, EC 2.7.1.107). Catalysed by diacylglycerol kinase (ATP): 126914002, rdgA (126915496), Dgk (126919377), Dgkepsilon (126923189), 126924406.
- N-Acetyl-D-glucosamine 6-phosphate <=> D-Glucosamine 6-phosphate. N-Acetyl-D-glucosamine 6-phosphate + H2O <=> D-Glucosamine 6-phosphate + Acetate (R02059, EC 3.5.1.25). Catalysed by N-acetylglucosamine-6-phosphate deacetylase: 126915203.
- cis-4-Hydroxy-D-proline <=> 1-Pyrroline-4-hydroxy-2-carboxylate. cis-4-Hydroxy-D-proline + Oxygen <=> 1-Pyrroline-4-hydroxy-2-carboxylate + Hydrogen peroxide (R04221, EC 1.4.3.3). Catalysed by D-amino-acid oxidase: Daao2.
- 3-(Methylthio)propanoate <=> 1,2-Dihydroxy-5-(methylthio)pent-1-en-3-one. 1,2-Dihydroxy-5-(methylthio)pent-1-en-3-one + Oxygen <=> 3-(Methylthio)propanoate + Formate + CO (R07363, EC 1.13.11.53). Catalysed by 1,2-dihydroxy-3-keto-5-methylthiopentene dioxygenase: Adi1.
- Phytic acid <=> 1-Diphosinositol pentakisphosphate. ATP + Phytic acid <=> ADP + 1-Diphosinositol pentakisphosphate (R05799, EC 2.7.4.24). Catalysed by inositol-hexakisphosphate/diphosphoinositol-pentakisphosphate 1-kinase: l(1)G0196 (126923516).
- 1-Diphosinositol pentakisphosphate <=> 1D-myo-Inositol 1,5-bis(diphosphate) 2,3,4,6-tetrakisphosphate. ATP + 1-Diphosinositol pentakisphosphate <=> ADP + 1D-myo-Inositol 1,5-bis(diphosphate) 2,3,4,6-tetrakisphosphate (R10548, EC 2.7.4.21). Catalysed by inositol-hexakisphosphate 5-kinase: Ip6k (126919941).
- Phytic acid <=> 5-PP-InsP5. ATP + Phytic acid <=> ADP + 5-PP-InsP5 (R09087, EC 2.7.4.21). Catalysed by inositol-hexakisphosphate 5-kinase: Ip6k.
- 5-PP-InsP5 <=> 1D-myo-Inositol 1,5-bis(diphosphate) 2,3,4,6-tetrakisphosphate. ATP + 5-PP-InsP5 <=> ADP + 1D-myo-Inositol 1,5-bis(diphosphate) 2,3,4,6-tetrakisphosphate (R08964, EC 2.7.4.24). Catalysed by inositol-hexakisphosphate/diphosphoinositol-pentakisphosphate 1-kinase: l(1)G0196.
- 1-Acylglycerol <=> 1-Acyl-sn-glycerol 3-phosphate. ATP + 1-Acylglycerol <=> ADP + 1-Acyl-sn-glycerol 3-phosphate (R02757, EC 2.7.1.94). Catalysed by acylglycerol kinase: Mulk (126914057).
- 1-Acylglycerol <=> 1,2-Diacyl-sn-glycerol. Acyl-CoA + 1-Acylglycerol <=> CoA + 1,2-Diacyl-sn-glycerol (R03755, EC 2.3.1.22). Catalysed by 2-acylglycerol O-acyltransferase 1: 126914352, 126914353, 126914354, 126914355.
- 1-Acylglycerol <=> 1,2-Diacyl-sn-glycerol. 2,3-Dehydroacyl-CoA + 1-Acylglycerol <=> CoA + 1,2-Diacyl-sn-glycerol (R03756, EC 2.3.1.22). Catalysed by 2-acylglycerol O-acyltransferase 1: 126914352, 126914353, 126914354, 126914355.
- Globotriaosylceramide <=> Globoside. H2O + Globoside <=> N-Acetyl-D-galactosamine + Globotriaosylceramide (R05963, EC 3.2.1.52). Catalysed by hexosaminidase: Hexo1, 126920605.
- Globoside <=> IV4-alpha-Gal-Gb4Cer. UDP-D-galactose + Globoside <=> UDP + IV4-alpha-Gal-Gb4Cer (R11376, EC 2.4.1.228). Catalysed by lactosylceramide 4-alpha-galactosyltransferase: 126922958.
- NORint <=> NOR2 antigen. UDP-D-galactose + NORint <=> UDP + NOR2 antigen (R11377, EC 2.4.1.228). Catalysed by lactosylceramide 4-alpha-galactosyltransferase: 126922958.
- GM2 <=> GM1. GM1 + H2O <=> GM2 + D-Galactose (R06010, EC 3.2.1.23). Catalysed by beta-galactosidase: 126921394.
- GM3 <=> GM2. GM2 + H2O <=> GM3 + N-Acetyl-D-galactosamine (R06004, EC 3.2.1.52). Catalysed by hexosaminidase: Hexo1, 126920605.
- Phosphatidylethanolamine <=> Phosphatidate. Phosphatidylethanolamine + H2O <=> Ethanolamine + Phosphatidate (R02051, EC 3.1.4.4). Catalysed by phospholipase D1/2: Pld; phospholipase D3/4: 126919383.
- CDP-diacylglycerol <=> Phosphatidylglycerophosphate. CDP-diacylglycerol + sn-Glycerol 3-phosphate <=> CMP + Phosphatidylglycerophosphate (R01801, EC 2.7.8.5). Catalysed by CDP-diacylglycerol---glycerol-3-phosphate 3-phosphatidyltransferase: PGS1 (126923736).
- CDP-diacylglycerol + Phosphatidylglycerol <=> Cardiolipin. Phosphatidylglycerol + CDP-diacylglycerol <=> Cardiolipin + CMP (R02030, EC 2.7.8.41). Catalysed by cardiolipin synthase (CMP-forming): CLS (126921765).
- D-Glucose 6-phosphate <=> D-Glucose. ATP + D-Glucose <=> ADP + D-Glucose 6-phosphate (R00299, EC 2.7.1.1). Catalysed by hexokinase: 126914055, Hex-A.
- D-Glucose 6-phosphate <=> D-Fructose 6-phosphate (R00771, EC 5.3.1.9). Catalysed by glucose-6-phosphate isomerase: Pgi.
- D-Glucose 6-phosphate <=> 1D-myo-Inositol 3-phosphate (R07324, EC 5.5.1.4). Catalysed by myo-inositol-1-phosphate synthase: Inos (126928745).
- D-Ornithine <=> 5-Amino-2-oxopentanoic acid. D-Ornithine + H2O + Oxygen <=> 5-Amino-2-oxopentanoic acid + Ammonia + Hydrogen peroxide (R02457, EC 1.4.3.3). Catalysed by D-amino-acid oxidase: Daao2.
- Lactosylceramide <=> Glucosylceramide. Lactosylceramide + H2O <=> Glucosylceramide + D-Galactose (R03355, EC 3.2.1.23). Catalysed by beta-galactosidase: 126921394.
- Lactosylceramide sulfate <=> Gangliotriaosylceramide-II3 sulfate. Gangliotriaosylceramide-II3 sulfate + H2O <=> Lactosylceramide sulfate + N-Acetyl-D-galactosamine (R12963, EC 3.2.1.52). Catalysed by hexosaminidase: Hexo1, 126920605.
- Glutathione <=> Cys-Gly. Glutathione + H2O <=> Cys-Gly + L-Glutamate (R00494, EC 3.4.19.13). Catalysed by gamma-glutamyltranspeptidase / glutathione hydrolase / leukotriene-C4 hydrolase: 126916691, 126921823.
- Cys-Gly <=> Glycine + L-Cysteine. Cys-Gly + H2O <=> L-Cysteine + Glycine (R00899, EC 3.4.11.1, 3.4.11.2). Catalysed by leucyl aminopeptidase: 126924390; aminopeptidase N: superdeath (126917601), 126917605, 126917633, 126917643.
- Glutathione <=> (5-L-Glutamyl)-L-amino acid. Glutathione + L-Amino acid <=> Cys-Gly + (5-L-Glutamyl)-L-amino acid (R01262, EC 2.3.2.2). Catalysed by gamma-glutamyltranspeptidase / glutathione hydrolase / leukotriene-C4 hydrolase: 126916691, 126921823.
- (5-L-Glutamyl)-L-amino acid <=> 5-Oxoproline. (5-L-Glutamyl)-L-amino acid <=> 5-Oxoproline + L-Amino acid (R03749, EC 4.3.2.9). Catalysed by gamma-glutamylcyclotransferase: 126923255.
- Glutathione <=> R-S-Glutathione. RX + Glutathione <=> Halide + R-S-Glutathione (R03522, EC 2.5.1.18). Catalysed by glutathione S-transferase: 126913925, 126915750, gfzf (126917851), 126918645, 126918918, 126919838, 126920175, 126924047, 126924506; prostaglandin-H2 D-isomerase / glutathione transferase: GstS4 (126914611), 126914755.
- R-S-Glutathione <=> R-S-Cysteinylglycine. R-S-Glutathione + H2O <=> R-S-Cysteinylglycine + L-Glutamate (R03916, EC 2.3.2.2). Catalysed by gamma-glutamyltranspeptidase / glutathione hydrolase / leukotriene-C4 hydrolase: 126916691, 126921823.
- R-S-Cysteinylglycine <=> S-Substituted L-cysteine. R-S-Cysteinylglycine + H2O <=> S-Substituted L-cysteine + Glycine (R04951, EC 3.4.11.1, 3.4.11.2). Catalysed by leucyl aminopeptidase: 126924390; aminopeptidase N: superdeath, 126917605, 126917633, 126917643.
- Glutathione <=> 5-Oxoproline + Cys-Gly. Glutathione <=> Cys-Gly + 5-Oxoproline (R11861, EC 4.3.2.7). Catalysed by glutathione-specific gamma-glutamylcyclotransferase: 126917150, 126926560.
- Glutathione disulfide <=> Glutathione. Insulin + 2 Glutathione <=> Reduced insulin + Glutathione disulfide (R02824, EC 1.8.4.2). Catalysed by protein-disulfide reductase (glutathione): 126920993.
- Glutathione disulfide <=> Glutathione. Lipid hydroperoxide + 2 Glutathione <=> Lipid + Glutathione disulfide + 2 H2O (R03167, EC 1.11.1.12). Catalysed by phospholipid-hydroperoxide glutathione peroxidase: 126921778.
- Glutathione disulfide <=> Glutathione. Protein dithiol + Glutathione disulfide <=> Protein disulfide + 2 Glutathione (R03915, EC 1.8.4.2). Catalysed by protein-disulfide reductase (glutathione): 126920993.
- Glutathione disulfide <=> Glutathione. Pyrimidodiazepine + Glutathione disulfide + H2O <=> 6-Pyruvoyltetrahydropterin + 2 Glutathione (R03984, EC 1.5.4.1). Catalysed by pyrimidodiazepine synthase: 126913925.
- Glutathione disulfide <=> Glutathione. 2 Glutathione + ROOH <=> Glutathione disulfide + H2O + ROH (R12578, EC 1.11.1.27). Catalysed by peroxiredoxin 6: Prx6a.
- Lc4Cer <=> IV2Fuc-Lc4Cer. GDP-L-fucose + Lc4Cer <=> GDP + IV2Fuc-Lc4Cer (R06156, EC 2.4.1.69). Catalysed by galactoside 2-L-fucosyltransferase 1/2: 126924378.
- (Gal)3 (Glc)1 (GlcNAc)1 (Cer)1 <=> Type IB glycolipid. GDP-L-fucose + G00038 <=> GDP + Type IB glycolipid (R06170, EC 2.4.1.69). Catalysed by galactoside 2-L-fucosyltransferase 1/2: 126924378.
- IV3Gala-nLc4-Cer <=> Type II B antigen. GDP-L-fucose + IV3Gala-nLc4-Cer <=> GDP + Type II B antigen (R06027, EC 2.4.1.-). Catalysed by galactoside 2-L-fucosyltransferase 1/2: 126924378.
- Paragloboside <=> IV2Fuc-nLc4Cer. GDP-L-fucose + Paragloboside <=> GDP + IV2Fuc-nLc4Cer (R06024, EC 2.4.1.69). Catalysed by galactoside 2-L-fucosyltransferase 1/2: 126924378.
- Paragloboside <=> IV4Gala-nLc4-Cer. UDP-D-galactose + Paragloboside <=> UDP + IV4Gala-nLc4-Cer (R11375, EC 2.4.1.228). Catalysed by lactosylceramide 4-alpha-galactosyltransferase: 126922958.
- Dolichyl diphosphate <=> Dolichyl phosphate. Dolichyl diphosphate + H2O <=> Dolichyl phosphate + Orthophosphate (R01004, EC 3.6.1.43). Catalysed by dolichyldiphosphatase: 126923534.
- Pyridoxal <=> Pyridoxal phosphate. Pyridoxal phosphate + H2O <=> Pyridoxal + Orthophosphate (R00173, EC 3.1.3.74). Catalysed by pyridoxal phosphate phosphatase PHOSPHO2: 126915439.
- L-Asparagine <=> L-Aspartate. ATP + L-Aspartate + L-Glutamine + H2O <=> AMP + Diphosphate + L-Asparagine + L-Glutamate (R00578, EC 6.3.5.4). Catalysed by asparagine synthase (glutamine-hydrolysing): AsnS (126915226).
- IDP <=> IMP. IDP + H2O <=> IMP + Orthophosphate (R00961, EC 3.6.1.6). Catalysed by ectonucleoside triphosphate diphosphohydrolase 5/6: NTPase; soluble calcium-activated nucleotidase 1: 126917647.
- ITP <=> IMP. ITP + H2O <=> IMP + Diphosphate (R00720, EC 3.6.1.66). Catalysed by XTP/dITP diphosphohydrolase: 126922620.
- ITP <=> IDP. ATP + IDP <=> ADP + ITP (R00722, EC 2.7.4.6). Catalysed by nucleoside-diphosphate kinase: 126916239, awd, nmdyn-D7.
- Ethanol <=> Acetaldehyde. Ethanol + NADP+ <=> Acetaldehyde + NADPH + H+ (R00746, EC 1.1.1.2). Catalysed by alcohol dehydrogenase (NADP+): 126922262, 126923601.
- Ethanol <=> Acetaldehyde. Ethanol + NAD+ <=> Acetaldehyde + NADH + H+ (R00754, EC 1.1.1.1). Catalysed by S-(hydroxymethyl)glutathione dehydrogenase / alcohol dehydrogenase: Fdh.
- D-Sorbitol <=> D-Fructose. D-Sorbitol + NAD+ <=> D-Fructose + NADH + H+ (R00875, EC 1.1.1.14). Catalysed by L-iditol 2-dehydrogenase: 126915122.
- P1,P4-Bis(5'-uridyl) tetraphosphate <=> UTP. P1,P4-Bis(5'-uridyl) tetraphosphate + H2O <=> UTP + UMP (R00969, EC 3.6.1.17). Catalysed by bis(5'-nucleosidyl)-tetraphosphatase: Apf.
- Dolichyl phosphate D-mannose <=> GDP-mannose + Dolichyl phosphate. GDP-mannose + Dolichyl phosphate <=> GDP + Dolichyl phosphate D-mannose (R01009, EC 2.4.1.83). Catalysed by dolichol-phosphate mannosyltransferase: Dpm1 (126914078); dolichol phosphate-mannose biosynthesis regulatory protein: Dpm2; dolichol-phosphate mannosyltransferase subunit 3: Dpm3 (126920464).
- D-Ribose <=> D-Ribose 5-phosphate. ATP + D-Ribose <=> ADP + D-Ribose 5-phosphate (R01051, EC 2.7.1.15). Catalysed by ribokinase: 126913923.
- ADP-ribose <=> D-Ribose 5-phosphate. ADP-ribose + H2O <=> AMP + D-Ribose 5-phosphate (R01054, EC 3.6.1.13). Catalysed by ADP-ribose diphosphatase: 126918390.
- Histamine <=> L-Histidine. L-Histidine <=> Histamine + CO2 (R01167, EC 4.1.1.22). Catalysed by histidine decarboxylase: Hdc (126919824).
- P1,P4-Bis(5'-guanosyl) tetraphosphate <=> GTP. P1,P4-Bis(5'-guanosyl) tetraphosphate + H2O <=> GTP + GMP (R01232, EC 3.6.1.17). Catalysed by bis(5'-nucleosidyl)-tetraphosphatase: Apf.
- 2-Oxosuccinamate <=> Oxaloacetate. 2-Oxosuccinamate + H2O <=> Oxaloacetate + Ammonia (R00348, EC 3.5.1.3). Catalysed by omega-amidase: 126913792, 126921536, 126921537, 126921538, 126927373, 126927386, 126927702, 126927703, 126927704, 126927705, 126927706, 126927707, 126927908, 126927909, 126927910, 126927945, 126927946, 126928201, 126928254, 126928271, 126928272, 126928416, 126928583, 126928640, 126928651.
- Acyl-[acyl-carrier protein] <=> trans-2,3-Dehydroacyl-[acyl-carrier protein]. Acyl-[acyl-carrier protein] + NADP+ <=> trans-2,3-Dehydroacyl-[acyl-carrier protein] + NADPH + H+ (R01404, EC 1.3.1.-). Catalysed by fatty acid synthase, animal type: FASN1, 126924888; mitochondrial enoyl-[acyl-carrier protein] reductase / trans-2-enoyl-CoA reductase: 126923345.
- D-Xylose <=> D-Xylonolactone. D-Xylose + NADP+ <=> D-Xylonolactone + NADPH + H+ (R01430, EC 1.1.1.179). Catalysed by dihydrodiol dehydrogenase / D-xylose 1-dehydrogenase (NADP): 126917848, 126927394, 126927654, 126927655.
- D-Xylose <=> Xylitol. Xylitol + NADP+ <=> D-Xylose + NADPH + H+ (R01431, EC 1.1.1.21). Catalysed by aldehyde reductase: 126924293, 126924294, 126924295, 126924296.
- Cob(I)alamin <=> Cobamide coenzyme. ATP + Cob(I)alamin <=> Triphosphate + Cobamide coenzyme (R01492, EC 2.5.1.17). Catalysed by cob(I)alamin adenosyltransferase: 126920492.
- Deoxycytidine <=> dCMP. dCMP + H2O <=> Deoxycytidine + Orthophosphate (R01664, EC 3.1.3.5, 3.1.3.89). Catalysed by 5'-nucleotidase: Nt5b; 5'-deoxynucleotidase: 126920639; 5'-nucleotidase: 126923391.
- Deoxycytidine <=> dCMP. ATP + Deoxycytidine <=> ADP + dCMP (R01666, EC 2.7.1.145). Catalysed by deoxynucleoside kinase: dnk.
- Pyridoxal <=> Pyridoxamine. Pyridoxamine + H2O + Oxygen <=> Pyridoxal + Ammonia + Hydrogen peroxide (R01710, EC 1.4.3.5). Catalysed by pyridoxamine 5'-phosphate oxidase: 126921039, 126922729.
- Pyridoxal <=> Pyridoxine. Pyridoxine + Oxygen <=> Pyridoxal + Hydrogen peroxide (R01711, EC 1.4.3.5). Catalysed by pyridoxamine 5'-phosphate oxidase: 126921039, 126922729.
- (R)-S-Lactoylglutathione <=> (R)-Lactate. (R)-S-Lactoylglutathione + H2O <=> Glutathione + (R)-Lactate (R01736, EC 3.1.2.6). Catalysed by hydroxyacylglutathione hydrolase: 126916641.
- D-Sorbitol <=> alpha-D-Glucose. D-Sorbitol + NADP+ <=> alpha-D-Glucose + NADPH + H+ (R01787, EC 1.1.1.21). Catalysed by aldehyde reductase: 126924293, 126924294, 126924295, 126924296.
- D-Glucosamine <=> D-Glucosamine 6-phosphate. ATP + D-Glucosamine <=> ADP + D-Glucosamine 6-phosphate (R01961, EC 2.7.1.1). Catalysed by hexokinase: 126914055, Hex-A.
- Imidazole-4-acetaldehyde <=> Imidazole-4-acetate. Imidazole-4-acetaldehyde + NAD+ + H2O <=> Imidazole-4-acetate + NADH + H+ (R04065, EC 1.2.1.3). Catalysed by aldehyde dehydrogenase (NAD+): Aldh, 126926608; aldehyde dehydrogenase family 7 member A1: Aldh7A1.
- N-Methylhistamine <=> Methylimidazole acetaldehyde. N-Methylhistamine + H2O + Oxygen <=> Methylimidazole acetaldehyde + Ammonia + Hydrogen peroxide (R04674, EC 1.4.3.4). Catalysed by monoamine oxidase: 126921283.
- Methylimidazole acetaldehyde <=> Methylimidazoleacetic acid. Methylimidazole acetaldehyde + NAD+ + H2O <=> Methylimidazoleacetic acid + NADH + H+ (R04996, EC 1.2.1.5). Catalysed by aldehyde dehydrogenase (NAD(P)+): Aldh-III.
- 5alpha-Pregnane-3,20-dione <=> Progesterone. 5alpha-Pregnane-3,20-dione + NADP+ <=> Progesterone + NADPH + H+ (R02208, EC 1.3.1.22). Catalysed by 3-oxo-5-alpha-steroid 4-dehydrogenase 3 / polyprenol reductase: 126914729.
- Arachidonate <=> Phosphatidylcholine. Phosphatidylcholine + H2O <=> 1-Acyl-sn-glycero-3-phosphocholine + Arachidonate (R01317, EC 3.1.1.4). Catalysed by secretory phospholipase A2: 126921670, Pla2, GXIVsPLA2, 126924779, 126924857, 126928699; calcium-independent phospholipase A2: iPLA2-VIA.
- Prostaglandin D2 <=> Prostaglandin H2. Prostaglandin H2 <=> Prostaglandin D2 (R02266, EC 5.3.99.2). Catalysed by prostaglandin-H2 D-isomerase / glutathione transferase: GstS4, 126914755.
- Nicotinamide-beta-riboside <=> Nicotinamide. Nicotinamide-beta-riboside + Orthophosphate <=> Nicotinamide + alpha-D-Ribose 1-phosphate (R02294, EC 2.4.2.1). Catalysed by purine-nucleoside phosphorylase: 126913919.
- Nicotinamide-beta-riboside <=> Nicotinamide D-ribonucleotide. Nicotinamide D-ribonucleotide + H2O <=> Nicotinamide-beta-riboside + Orthophosphate (R02323, EC 3.1.3.5). Catalysed by 5'-nucleotidase: Nt5b; 5'-nucleotidase: 126923391.
- Nicotinamide-beta-riboside <=> Nicotinamide D-ribonucleotide. ATP + Nicotinamide-beta-riboside <=> ADP + Nicotinamide D-ribonucleotide (R02324, EC 2.7.1.22). Catalysed by nicotinamide/nicotinate riboside kinase: Nrk1.
- Bilirubin <=> Bilirubin beta-diglucuronide. 2 UDP-glucuronate + Bilirubin <=> 2 UDP + Bilirubin beta-diglucuronide (R02389, EC 2.4.1.17). Catalysed by glucuronosyltransferase: 126914046, 126914154, 126917896, 126917897, 126917898, 126919240, 126919372.
- Bilirubin <=> Biliverdin. Bilirubin + NAD+ <=> Biliverdin + NADH + H+ (R02391, EC 1.3.1.24). Catalysed by biliverdin reductase / flavin reductase: 126921994.
- Bilirubin <=> Biliverdin. Bilirubin + NADP+ <=> Biliverdin + NADPH + H+ (R02393, EC 1.3.1.24). Catalysed by biliverdin reductase / flavin reductase: 126921994.
- Cysteamine <=> Hypotaurine. Cysteamine + Oxygen <=> Hypotaurine (R02467, EC 1.13.11.19). Catalysed by cysteamine dioxygenase: 126915640.
- Deoxycytidine <=> Deoxyuridine. Deoxycytidine + H2O <=> Deoxyuridine + Ammonia (R02485, EC 3.5.4.5). Catalysed by cytidine deaminase: 126918069.
- Deoxyuridine <=> dUMP. ATP + Deoxyuridine <=> ADP + dUMP (R02099, EC 2.7.1.145). Catalysed by deoxynucleoside kinase: dnk.
- Deoxyuridine <=> dUMP. dUMP + H2O <=> Deoxyuridine + Orthophosphate (R02102, EC 3.1.3.5, 3.1.3.89). Catalysed by 5'-nucleotidase: Nt5b; 5'-deoxynucleotidase: 126920639; 5'-nucleotidase: 126923391.
- Deoxyuridine <=> Uracil. Deoxyuridine + Orthophosphate <=> Uracil + 2-Deoxy-D-ribose 1-phosphate (R02484, EC 2.4.2.3, 2.4.2.1). Catalysed by uridine phosphorylase: 126913786; purine-nucleoside phosphorylase: 126913919.
- Cinnamoyl-CoA <=> trans-Cinnamate. ATP + trans-Cinnamate + CoA <=> AMP + Diphosphate + Cinnamoyl-CoA (R02255, EC 6.2.1.12). Catalysed by 4-coumarate--CoA ligase: 126918430, 126922233, 126922548.
- (R)-Lactaldehyde <=> Methylglyoxal. (R)-Lactaldehyde + NAD+ <=> Methylglyoxal + NADH + H+ (R02527, EC 1.1.1.79). Catalysed by glyoxylate/hydroxypyruvate reductase: 126918055, 126921316.
- (R)-S-Lactoylglutathione <=> Methylglyoxal. (R)-S-Lactoylglutathione <=> Glutathione + Methylglyoxal (R02530, EC 4.4.1.5). Catalysed by lactoylglutathione lyase: 126918596.
- Prostaglandin F2alpha <=> Prostaglandin E2. Prostaglandin F2alpha + NADP+ <=> Prostaglandin E2 + NADPH + H+ (R02581, EC 1.1.1.184, 1.1.1.189). Catalysed by carbonyl reductase 1: 126913928.
- Prostaglandin E2 <=> Prostaglandin H2. Prostaglandin H2 <=> Prostaglandin E2 (R02265, EC 5.3.99.3). Catalysed by microsomal prostaglandin-E synthase 2: Su(P) (126924323); cytosolic prostaglandin-E synthase: p23 (126921114).
- N-Trimethyl-2-aminoethylphosphonate <=> CMP-N-trimethyl-2-aminoethylphosphonate. CTP + N-Trimethyl-2-aminoethylphosphonate <=> Diphosphate + CMP-N-trimethyl-2-aminoethylphosphonate (R02590, EC 2.7.7.15). Catalysed by choline-phosphate cytidylyltransferase: 126926242.
- CMP-N-trimethyl-2-aminoethylphosphonate <=> Diacylglyceryl-N-trimethyl-2-aminoethylphosphonate. CMP-N-trimethyl-2-aminoethylphosphonate + 1,2-Diacyl-sn-glycerol <=> CMP + Diacylglyceryl-N-trimethyl-2-aminoethylphosphonate (R04922, EC 2.7.8.2). Catalysed by choline/ethanolamine phosphotransferase: bbc.
- beta-D-Fructose 2,6-bisphosphate <=> beta-D-Fructose 6-phosphate. beta-D-Fructose 2,6-bisphosphate + H2O <=> beta-D-Fructose 6-phosphate + Orthophosphate (R02731, EC 3.1.3.46). Catalysed by 6-phosphofructo-2-kinase / fructose-2,6-biphosphatase 3: 126922554.
- beta-D-Fructose 6-phosphate <=> alpha-D-Glucose 6-phosphate. alpha-D-Glucose 6-phosphate <=> beta-D-Fructose 6-phosphate (R02740, EC 5.3.1.9). Catalysed by glucose-6-phosphate isomerase: Pgi.
- 2-Deoxy-D-ribose 1-phosphate <=> 2-Deoxy-D-ribose 5-phosphate (R02749, EC 5.4.2.7). Catalysed by phosphoglucomutase / phosphopentomutase: Pgm2a.
- 2-Deoxy-D-ribose 5-phosphate <=> D-Glyceraldehyde 3-phosphate. 2-Deoxy-D-ribose 5-phosphate <=> D-Glyceraldehyde 3-phosphate + Acetaldehyde (R01066, EC 4.1.2.4). Catalysed by deoxyribose-phosphate aldolase: Dera (126928695).
- 2-Deoxy-D-ribose 5-phosphate <=> Deoxyribose. 2-Deoxy-D-ribose 5-phosphate + ADP <=> Deoxyribose + ATP (R02750, EC 2.7.1.15). Catalysed by ribokinase: 126913923.
- P1,P4-Bis(5'-xanthosyl) tetraphosphate <=> XTP. P1,P4-Bis(5'-xanthosyl) tetraphosphate + H2O <=> XTP + Xanthosine 5'-phosphate (R02805, EC 3.6.1.17). Catalysed by bis(5'-nucleosidyl)-tetraphosphatase: Apf.
- XTP <=> Xanthosine 5'-phosphate. XTP + H2O <=> Xanthosine 5'-phosphate + Diphosphate (R02720, EC 3.6.1.66). Catalysed by XTP/dITP diphosphohydrolase: 126922620.
- 5-Hydroxyindoleacetaldehyde <=> Serotonin. Serotonin + H2O + Oxygen <=> 5-Hydroxyindoleacetaldehyde + Ammonia + Hydrogen peroxide (R02908, EC 1.4.3.4). Catalysed by monoamine oxidase: 126921283.
- Pantetheine <=> Pantetheine 4'-phosphate. ATP + Pantetheine <=> ADP + Pantetheine 4'-phosphate (R02971, EC 2.7.1.33). Catalysed by type II pantothenate kinase: fbl.
- 5(S)-HPETE <=> 5(S)-HETE. 2 Glutathione + 5(S)-HPETE <=> Glutathione disulfide + 5(S)-HETE + H2O (R07034, EC 1.11.1.12). Catalysed by phospholipid-hydroperoxide glutathione peroxidase: 126921778.
- 3-Mercaptolactate <=> Mercaptopyruvate. 3-Mercaptolactate + NAD+ <=> Mercaptopyruvate + NADH + H+ (R03104, EC 1.1.1.27). Catalysed by L-lactate dehydrogenase: 126919124, 126920380, 126920385, 126920470.
- 4-Trimethylammoniobutanal <=> 4-Trimethylammoniobutanoate. 4-Trimethylammoniobutanal + NAD+ + H2O <=> 4-Trimethylammoniobutanoate + NADH + H+ (R03283, EC 1.2.1.3). Catalysed by aldehyde dehydrogenase (NAD+): Aldh, 126926608; aldehyde dehydrogenase family 7 member A1: Aldh7A1.
- Pseudouridine <=> Pseudouridine 5'-phosphate. ATP + Pseudouridine <=> ADP + Pseudouridine 5'-phosphate (R03315, EC 2.7.1.83). Catalysed by pseudouridylate synthase / pseudouridine kinase: 126913889.
- Protein lysine <=> Procollagen 5-hydroxy-L-lysine. Protein lysine + 2-Oxoglutarate + Oxygen <=> Procollagen 5-hydroxy-L-lysine + Succinate + CO2 (R03376, EC 1.14.11.4). Catalysed by procollagen-lysine,2-oxoglutarate 5-dioxygenase, invertebrate: Plod (126925400).
- Procollagen 5-hydroxy-L-lysine <=> 5-(D-Galactosyloxy)-L-lysine-procollagen. UDP-alpha-D-galactose + Procollagen 5-hydroxy-L-lysine <=> UDP + 5-(D-Galactosyloxy)-L-lysine-procollagen (R03380, EC 2.4.1.50). Catalysed by collagen beta-1,O-galactosyltransferase: 126922372.
- L-Hydroxylysine <=> 5-Phosphooxy-L-lysine. GTP + L-Hydroxylysine <=> GDP + 5-Phosphooxy-L-lysine (R03378, EC 2.7.1.81). Catalysed by hydroxylysine kinase: 126919426.
- 1-(1-Alkenyl)-sn-glycero-3-phosphoethanolamine <=> sn-Glycero-3-phosphoethanolamine. 1-(1-Alkenyl)-sn-glycero-3-phosphoethanolamine + H2O <=> Aldehyde + sn-Glycero-3-phosphoethanolamine (R03415, EC 3.3.2.2). Catalysed by alkenylglycerophosphocholine hydrolase: 126925800.
- 1D-myo-Inositol 3,4,5,6-tetrakisphosphate <=> 1D-myo-Inositol 1,3,4,5,6-pentakisphosphate. ATP + 1D-myo-Inositol 3,4,5,6-tetrakisphosphate <=> ADP + 1D-myo-Inositol 1,3,4,5,6-pentakisphosphate (R03479, EC 2.7.1.134). Catalysed by inositol-1,3,4-trisphosphate 5/6-kinase / inositol-tetrakisphosphate 1-kinase: 126926101.
- Phylloquinone <=> Vitamin K1 epoxide. Phylloquinone + Oxidized dithiothreitol + H2O <=> Vitamin K1 epoxide + Dithiothreitol (R03511, EC 1.17.4.4). Catalysed by vitamin-K-epoxide reductase (warfarin-sensitive): Vkor (126917871).
- Vitamin K1 epoxide <=> Phylloquinol. Gla protein + Vitamin K1 epoxide + H2O <=> Gla protein precursor + Phylloquinol + CO2 + Oxygen (R05144, EC 4.1.1.90). Catalysed by vitamin K-dependent gamma-carboxylase: GC (126921462).
- 2-Hydroxyglutarate <=> 2-Oxoglutarate. 2-Hydroxyglutarate + FAD <=> 2-Oxoglutarate + FADH2 (R03534, EC 1.1.99.2). Catalysed by 2-hydroxyglutarate dehydrogenase: L2HGDH (126914466).
- Carbamate <=> Carbamoyl phosphate. ATP + Carbamate <=> ADP + Carbamoyl phosphate (R01395, EC 6.3.5.5). Catalysed by carbamoyl-phosphate synthase / aspartate carbamoyltransferase / dihydroorotase: rudimentary.
- Hydrogen selenide <=> Selenophosphoric acid. ATP + Hydrogen selenide + H2O <=> AMP + Selenophosphoric acid + Orthophosphate (R03595, EC 2.7.9.3). Catalysed by selenide, water dikinase: Sps1 (126917262).
- Selenophosphoric acid <=> L-Selenocysteinyl-tRNA(Sec). O-Phosphoseryl-tRNA(Sec) + Selenophosphoric acid + H2O <=> L-Selenocysteinyl-tRNA(Sec) + 2 Orthophosphate (R08224, EC 2.9.1.2). Catalysed by O-phospho-L-seryl-tRNASec:L-selenocysteinyl-tRNA synthase: SecS (126924085).
- Linoleate <=> Phosphatidylcholine. Phosphatidylcholine + H2O <=> 1-Acyl-sn-glycero-3-phosphocholine + Linoleate (R07064, EC 3.1.1.4). Catalysed by secretory phospholipase A2: 126921670, Pla2, GXIVsPLA2, 126924779, 126924857, 126928699; calcium-independent phospholipase A2: iPLA2-VIA.
- Glutaminyl-tRNA <=> L-Glutamine. ATP + L-Glutamine + tRNA(Gln) <=> AMP + Diphosphate + Glutaminyl-tRNA (R03652, EC 6.1.1.18). Catalysed by glutaminyl-tRNA synthetase: GlnRS (126916339).
- 2-Dehydro-3-deoxy-L-fuconate <=> L-Fuconate. L-Fuconate <=> 2-Dehydro-3-deoxy-L-fuconate + H2O (R03688, EC 4.2.1.68). Catalysed by L-fuconate dehydratase: 126919945.
- Aminoacetone <=> Methylglyoxal. Aminoacetone + H2O + Oxygen <=> Methylglyoxal + Ammonia + Hydrogen peroxide (R02529, EC 1.4.3.4). Catalysed by monoamine oxidase: 126921283.
- Tryparedoxin <=> Tryparedoxin disulfide. 2'-Deoxyribonucleoside diphosphate + Tryparedoxin disulfide + H2O <=> Ribonucleoside diphosphate + Tryparedoxin (R08363, EC 1.17.4.1). Catalysed by ribonucleoside-diphosphate reductase subunit M1: RnrL; ribonucleoside-diphosphate reductase subunit M2: RnrS.
- Protein lysine <=> Protein N6-methyl-L-lysine. Protein lysine + S-Adenosyl-L-methionine <=> Protein N6-methyl-L-lysine + S-Adenosyl-L-homocysteine (R03875, EC 2.1.1.354, 2.1.1.355, 2.1.1.356, 2.1.1.357, 2.1.1.359, 2.1.1.360, 2.1.1.361, 2.1.1.367, 2.1.1.60). Catalysed by [histone H3]-lysine9 N-methyltransferase (ecotropic virus integration site 1 protein): 126915965; [histone H3]-lysine4 N-trimethyltransferase ASH1L: ash1 (126923094); [histone H3]-lysine4 N-trimethyltransferase MLL1: trx (126918512); [histone H3]-lysine4 N-trimethyltransferase MLL3: 126924443; [histone H3]-lysine4 N-trimethyltransferase MLL5: upSET (126925615); [histone H3]-lysine9 N-trimethyltransferase SUV39H: Su(var)3-9 (126926514); [histone H3]-lysine9 N-trimethyltransferase EHMT: G9a (126916770); [histone H3]-lysine4 N-trimethyltransferase SETD1: Set1 (126917176); [histone H3]-lysine36 N-trimethyltransferase: Set2 (126925889); [histone H3]-lysine36 N-dimethyltransferase NSD2: NSD (126920060); [histone H3]-lysine4/36 N-trimethyltransferase SMYD: Smyd3 (126916271); [histone H3]-lysine79 N-trimethyltransferase: gpp (126921713); [histone H4]-lysine20 N-methyltransferase SETD8: Set8 (126924694); [histone H3]-lysine27 N-trimethyltransferase EZH2: E(z) (126919935); [histone H3]-lysine36 N-dimethyltransferase SETMAR: 126925391; calmodulin-lysine N-methyltransferase: 126914476.
- Protein N6-methyl-L-lysine <=> Protein N6,N6-dimethyl-L-lysine. S-Adenosyl-L-methionine + Protein N6-methyl-L-lysine <=> S-Adenosyl-L-homocysteine + Protein N6,N6-dimethyl-L-lysine (R04866, EC 2.1.1.354, 2.1.1.355, 2.1.1.356, 2.1.1.357, 2.1.1.359, 2.1.1.360, 2.1.1.362, 2.1.1.60). Catalysed by [histone H3]-lysine4 N-trimethyltransferase ASH1L: ash1; [histone H3]-lysine4 N-trimethyltransferase MLL1: trx; [histone H3]-lysine4 N-trimethyltransferase MLL3: 126924443; [histone H3]-lysine4 N-trimethyltransferase MLL5: upSET; [histone H3]-lysine9 N-trimethyltransferase SUV39H: Su(var)3-9; [histone H3]-lysine9 N-trimethyltransferase EHMT: G9a; [histone H3]-lysine4 N-trimethyltransferase SETD1: Set1; [histone H3]-lysine36 N-trimethyltransferase: Set2; [histone H3]-lysine36 N-dimethyltransferase NSD2: NSD; [histone H3]-lysine4/36 N-trimethyltransferase SMYD: Smyd3; [histone H3]-lysine79 N-trimethyltransferase: gpp; [histone H4]-N-methyl-L-lysine20 N-methyltransferase: Hmt4-20 (126918878); [histone H3]-lysine27 N-trimethyltransferase EZH2: E(z); [histone H3]-lysine36 N-dimethyltransferase SETMAR: 126925391; calmodulin-lysine N-methyltransferase: 126914476.
